One subsystem of UTI89 (AuReMe/MeneVal), a genome-scale metabolic model of an organism or community that the file does not name: 9 reactions and 12 genes.

reaction | equation | compartment | EC | gene rule | PMID
hypothetical protein YgfA | a (6S)-5-formyltetrahydrofolate + ATP -> a 5,10-methenyltetrahydrofolate + ADP + phosphate | cytosol | - | UTI89_C3298 | -
5,10-methylene-tetrahydrofolate dehydrogenase; 5,10-methylene-tetrahydrofolate cyclohydrolase | a 5,10-methenyltetrahydrofolate + H2O <-> an N10-formyltetrahydrofolate + H+ | cytosol | - | UTI89_C0559 | -
5,10-methylene-tetrahydrofolate dehydrogenase; 5,10-methylene-tetrahydrofolate cyclohydrolase | a 5,10-methylenetetrahydrofolate + NADP+ <-> a 5,10-methenyltetrahydrofolate + NADPH | cytosol | - | UTI89_C0559 | -
regulator for metE and MetH | L-homocysteine + a 5-methyltetrahydrofolate -> L-methionine + a tetrahydrofolate | cytosol | - | (UTI89_C4577) or (UTI89_C4392) | -
decarboxylating glycine dehydrogenase | glycine + a tetrahydrofolate + NAD+ <-> a 5,10-methylenetetrahydrofolate + ammonium + CO2 + NADH | cytosol | - | (UTI89_C3288) or (UTI89_C3290) or (UTI89_C3289) | -
serine hydroxymethyltransferase | L-serine + a tetrahydrofolate <-> a 5,10-methylenetetrahydrofolate + glycine + H2O | cytosol | - | UTI89_C2870 | -
ornithine cyclodeaminase | a 5,10-methylenetetrahydrofolate + dUMP -> dTMP + a 7,8-dihydrofolate | cytosol | - | (UTI89_C3229) or (UTI89_C4433) | -
dihydrofolate reductase | a 7,8-dihydrofolate + NADPH + H+ -> a tetrahydrofolate + NADP+ | cytosol | - | (UTI89_C0054) or (UTI89_C1794) | -
thymidylate synthetase | a 5,10-methylenetetrahydrofolate + dUMP -> dTMP + a 7,8-dihydrofolate | cytosol | - | (UTI89_C3229) or (UTI89_C4433) | -

Genes: UTI89_C3298, UTI89_C0054, UTI89_C1794, UTI89_C3288, UTI89_C3290, UTI89_C3289, UTI89_C2870, UTI89_C4577, UTI89_C4392, UTI89_C0559, UTI89_C3229, UTI89_C4433

Subsystem: N10-formyl-tetrahydrofolate biosynthesis